Latilactobacillus_curvatus_ELA204092_testmultiplegenomes (TheMEMOLab/SalmonMicrobialGenomeAtlas_SMGA): genome-scale metabolic model of Latilactobacillus curvatus
File Latilactobacillus_curvatus_ELA204092_testmultiplegenomes.mat in the GitHub repository TheMEMOLab/SalmonMicrobialGenomeAtlas_SMGA.

The model has 811 reactions, 795 metabolites and 510 genes. Metabolites by compartment: cytosol 692, extracellular space 103.
The model file names no subsystems; reactions are grouped by the subsystem or pathway that their identifiers have in BiGG, VMH, KEGG or MetaCyc, so a group may be only a fragment of its pathway.

Subsystems (reactions, genes):
- Reactions with no subsystem: 194, 173
- Transport: 118, 96
- Exchange/demand reaction: 100, 0
- Purine metabolism: 51, 48
- Pyrimidine metabolism: 49, 28
- Glycolysis / Gluconeogenesis: 16, 25
- Lipopolysaccharide biosynthesis: 16, 1
- Porphyrin and chlorophyll metabolism: 15, 3
- Amino sugar and nucleotide sugar metabolism: 11, 12
- Ubiquinone and other terpenoid-quinone biosynthesis: 11, 1
- Alanine, aspartate and glutamate metabolism: 10, 10
- Pentose phosphate pathway: 10, 9
- Terpenoid backbone biosynthesis: 10, 9
- Pantothenate and CoA biosynthesis: 9, 6
- One carbon pool by folate: 9, 6
- Galactose metabolism: 8, 12
- Peptidoglycan biosynthesis: 8, 6
- Nicotinate and nicotinamide metabolism: 7, 5
- Glycine, serine and threonine metabolism: 7, 11
- Arginine and proline metabolism: 7, 4
- Cysteine and methionine metabolism: 6, 6
- Pyruvate metabolism: 6, 7
- Streptomycin biosynthesis: 6, 13
- Fatty acid elongation: 6, 1
- Fatty acid biosynthesis: 6, 2
- Exchange and demand reactions: 5, 0
- Starch and sucrose metabolism: 5, 8
- Thiamine metabolism: 5, 4
- Glycerophospholipid metabolism: 5, 6
- Phenylalanine, tyrosine and tryptophan biosynthesis: 5, 5
- Glyoxylate and dicarboxylate metabolism: 4, 3
- Methane metabolism: 4, 3
- Propanoate metabolism: 4, 6
- Fructose and mannose metabolism: 4, 6
- Lysine biosynthesis: 4, 2
- D-Glutamine and D-glutamate metabolism: 3, 3
- Glutathione metabolism: 3, 4
- Folate biosynthesis: 3, 4
- Riboflavin metabolism: 2, 1
- Vitamin B6 metabolism: 2, 1
- Phenylalanine metabolism: 2, 4
- Taurine and hypotaurine metabolism: 2, 4
- Pentose and glucuronate interconversions: 2, 4
- D-Alanine metabolism: 2, 3
- Carbon fixation in photosynthetic organisms: 2, 2
- Glycerolipid metabolism: 2, 4
- Inositol phosphate metabolism: 2, 1
- Valine, leucine and isoleucine biosynthesis: 2, 1
- Lipoic acid metabolism: 2, 1
- superpathway of chorismate metabolism: 2, 0
- glycerol-3-phosphate to cytochrome bo oxidase electron transfer: 2, 1
- Lipid A-core biosynthesis (E. coli K-12): 2, 0
- (aminomethyl)phosphonate degradation: 1, 1
- iron reduction and absorption: 1, 0
- pyruvate fermentation to acetate and lactate I: 1, 4
- Fatty Acid Degradation: 1, 1
- superoxide radicals degradation: 1, 1
- pentose phosphate pathway (oxidative branch) I: 1, 1
- Carbon fixation pathways in prokaryotes: 1, 1
- Valine, leucine and isoleucine degradation: 1, 1
- glycerol degradation V: 1, 4
- sedoheptulose bisphosphate bypass: 1, 1
- Synthesis and degradation of ketone bodies: 1, 1
- Biosynthesis of siderophore group nonribosomal peptides: 1, 2
- Biotin metabolism: 1, 0
- Benzoate degradation: 1, 1
- Lysine degradation: 1, 0
- Tryptophan metabolism: 1, 0
- rubber biosynthesis: 1, 1
- Butirosin and neomycin biosynthesis: 1, 1
- Nitrogen metabolism: 1, 0
- Sulfur metabolism: 1, 3
- ophiobolin F biosynthesis: 1, 2
- 1,3-propanediol biosynthesis (engineered): 1, 1
- glycerol degradation I: 1, 3
- 9-decynoate biosynthesis: 1, 1
- enterobacterial common antigen biosynthesis: 1, 1
- ATP biosynthesis: 1, 7
- superpathway of methylglyoxal degradation: 1, 1
- aerobic respiration I (cytochrome c): 1, 3
- heterolactic fermentation: 1, 2
- Butanoate metabolism: 1, 1
- thiamine diphosphate biosynthesis I (E. coli): 1, 1
- L-lysine degradation VII: 1, 0
- methanogenesis from H2 and CO2: 1, 2

Biomass reaction GramNegativeBiomass auto biomass: 40.1102 ATP + 35.5403 H2O + 0.00280616 Thiamine diphosphate + 0.00280616 Nicotinamide adenine dinucleotide + 0.00280616 Fe2+ + 0.00280616 Iron (Fe3+) + 0.00280616 Nicotinamide adenine dinucleotide phosphate + 0.219088 L-Glutamate + 0.219088 L-Glutamine + 0.00280616 Coenzyme A + 0.0908319 UTP + 0.00280616 FMN + 0.00280616 Flavin adenine dinucleotide oxidized + 0.00280616 Pyridoxal 5'-phosphate + 0.127801 L-Methionine + 0.00280616 S-Adenosyl-L-methionine + 0.179456 L-Serine + 0.00280616 Protoheme + 0.135407 GTP + 0.200831 L-Aspartate + 0.427934 L-Alanine + 0.00280616 UDP-N-acetyl-D-glucosamine + 0.200831 L-Asparagine + 0.50987 Glycine + 0.00280616 Reduced glutathione + 0.00280616 Riboflavin + 0.0841036 CTP + 0.00280616 Putrescine + 0.154519 L-Phenylalanine + 0.120677 L-Tyrosine + 0.0761465 L-Cysteine + 0.00280616 5,6,7,8-Tetrahydrofolate + 0.00280616 10-Formyltetrahydrofolate + 0.211073 L-Threonine + 0.0186176 DATP + 0.184355 L-Proline + 0.00280616 Adenosylcobalamin + 0.0134264 DGTP + 0.0186176 DTTP + 0.0134264 DCTP + 0.285438 L-Lysine + 0.00280616 Siroheme + 0.0250106 Undecaprenyl diphosphate + 0.00280616 5-Methyltetrahydrofolate + 0.00280616 Manganese + 0.00280616 Zinc + 0.00280616 Spermidine + 0.00280616 Potassium + 0.00280616 Biotin + 0.375389 L-Leucine + 0.241799 L-Isoleucine + 0.0792636 L-Histidine + 0.246697 L-Arginine + 0.00280616 ACP + 0.00280616 Calcium + 0.00280616 Copper + 0.00280616 Magnesium + 0.00280616 Sulfate + 0.0472019 L-Tryptophan + 0.352233 L-Valine + 0.00280616 Chloride + 0.00280616 Co2+ + 0.00280616 Ubiquinone-8 + 0.00280616 Menaquinone 8 + 0.00280616 2-Demethylmenaquinone 8 + 0.0250106 Core oligosaccharide lipid A + 0.0311453 Phosphatidylglycerol (dioctadecanoyl, n-C18:0) + 0.0311453 Phosphatidylethanolamine (dioctadecanoyl, n-C18:0) + 0.0250106 PGP + 0.0311453 Cardiolipin (tetraoctadecanoyl, n-C18:0) + proteinsynth + dnarep + rnatrans => 40 ADP + 39.9972 Phosphate + 40 H+ + Biomass: total + 0.484606 Diphosphate + 0.00280616 5,6-Dimethylbenzimidazole + 0.00280616 Cobinamide + 0.00280616 Apoprotein + 0.0250106 PGPm1